A KEGG organism pathway
Organism: Parvimonas micra (Prokaryotes > Bacteria > other Bacillota > Parvimonas) (part 3 of 3)
The steps and any description are KEGG's general ones. This genome's genes are matched to them by orthology.

## Further reactions
* 2-Oxobutanoate <=> Propanoyl-CoA. 2-Oxobutanoate + CoA <=> Propanoyl-CoA + Formate (R06987, EC 2.3.1.54). Catalysed by formate C-acetyltransferase: NW74_00655.
* D-Fructose 1-phosphate <=> Glycerone phosphate. D-Fructose 1-phosphate <=> Glycerone phosphate + D-Glyceraldehyde (R02568, EC 4.1.2.13). Catalysed by fructose-bisphosphate aldolase, class I: NW74_07410.
* CTP <=> CMP. CTP + H2O <=> CMP + Diphosphate (R00515, EC 3.6.1.-). Catalysed by nucleoside triphosphate pyrophosphatase: NW74_03635.
* Cytidine <=> Uridine. Cytidine + H2O <=> Uridine + Ammonia (R01878, EC 3.5.4.5). Catalysed by cytidine deaminase: NW74_03685.
* Uracil <=> Pseudouridine 5'-phosphate. Uracil + D-Ribose 5-phosphate <=> Pseudouridine 5'-phosphate + H2O (R01055, EC 4.2.1.70). Catalysed by pseudouridylate synthase: NW74_01520.
* CMP <=> Cytidine. ATP + Cytidine <=> ADP + CMP (R00513, EC 2.7.1.48). Catalysed by uridine kinase: NW74_01135.
* CMP <=> Cytidine. UTP + Cytidine <=> UDP + CMP (R00516). Catalysed by uridine kinase: NW74_01135.
* CMP <=> Cytidine. GTP + Cytidine <=> GDP + CMP (R00517, EC 2.7.1.48). Catalysed by uridine kinase: NW74_01135.
* CMP <=> Cytidine. dATP + Cytidine <=> dADP + CMP (R01548). Catalysed by uridine kinase: NW74_01135.
* CMP <=> Cytidine. dGTP + Cytidine <=> dGDP + CMP (R02091). Catalysed by uridine kinase: NW74_01135.
* CMP <=> Cytidine. dCTP + Cytidine <=> dCDP + CMP (R02371). Catalysed by uridine kinase: NW74_01135.
* CMP <=> Cytidine. dUTP + Cytidine <=> dUDP + CMP (R02372). Catalysed by uridine kinase: NW74_01135.
* CDP <=> CMP. ATP + CMP <=> ADP + CDP (R00512, EC 2.7.4.25). Catalysed by CMP/dCMP kinase: NW74_04460.
* dUDP <=> dUMP. ATP + dUMP <=> ADP + dUDP (R02098, EC 2.7.4.9). Catalysed by dTMP kinase: NW74_01720.
* dUMP <=> dCMP. dCMP + H2O <=> dUMP + Ammonia (R01663, EC 3.5.4.12). Catalysed by dCMP deaminase: NW74_05595.
* dUTP <=> UTP. UTP + Formate <=> dUTP + CO2 + H2O (R11635, EC 1.1.98.6). Catalysed by ribonucleoside-triphosphate reductase (formate): NW74_01845.
* CTP <=> dCTP. CTP + Formate <=> dCTP + CO2 + H2O (R11636, EC 1.1.98.6). Catalysed by ribonucleoside-triphosphate reductase (formate): NW74_01845.
* L-Serine <=> Dehydroalanine. L-Serine <=> Dehydroalanine + H2O (R00590, EC 4.3.1.17). Catalysed by L-serine dehydratase: NW74_06585, NW74_06590.
* L-Serine <=> 5,10-Methylenetetrahydromethanopterin. L-Serine + 5,6,7,8-Tetrahydromethanopterin <=> 5,10-Methylenetetrahydromethanopterin + Glycine + H2O (R09099, EC 2.1.2.1). Catalysed by glycine hydroxymethyltransferase: NW74_03360.
* alpha-D-Ribose 1-phosphate <=> D-Ribose 5-phosphate (R01057, EC 5.4.2.2). Catalysed by phosphoglucomutase: NW74_05100.
* UMP <=> UTP. UTP + H2O <=> UMP + Diphosphate (R00662, EC 3.6.1.-). Catalysed by nucleoside triphosphate pyrophosphatase: NW74_03635.
* UMP <=> Uracil. UMP + Diphosphate <=> Uracil + 5-Phospho-alpha-D-ribose 1-diphosphate (R00966, EC 2.4.2.9). Catalysed by uracil phosphoribosyltransferase: upp (NW74_05090).
* UMP <=> Uridine. UTP + Uridine <=> UDP + UMP (R00967). Catalysed by uridine kinase: NW74_01135.
* UMP <=> Uridine. GTP + Uridine <=> GDP + UMP (R00968, EC 2.7.1.48). Catalysed by uridine kinase: NW74_01135.
* UMP <=> Uridine. ITP + Uridine <=> IDP + UMP (R00970). Catalysed by uridine kinase: NW74_01135.
* UMP <=> Uridine. dGTP + Uridine <=> dGDP + UMP (R01880). Catalysed by uridine kinase: NW74_01135.
* UMP <=> Uridine. dTTP + Uridine <=> dTDP + UMP (R02097). Catalysed by uridine kinase: NW74_01135.
* UMP <=> Uridine. dCTP + Uridine <=> dCDP + UMP (R02327). Catalysed by uridine kinase: NW74_01135.
* UMP <=> Uridine. dUTP + Uridine <=> dUDP + UMP (R02332). Catalysed by uridine kinase: NW74_01135.
* Thiamin diphosphate <=> Thiamin monophosphate. Thiamin diphosphate + H2O <=> Thiamin monophosphate + Orthophosphate (R00615, EC 3.6.1.15, 3.6.1.-). Catalysed by nucleoside-triphosphatase: NW74_06285; ribosome biogenesis GTPase / thiamine phosphate phosphatase: NW74_05490.
* Thiamin diphosphate <=> Thiamin triphosphate. Thiamin diphosphate + ADP <=> Thiamin triphosphate + AMP (R11319, EC 2.7.4.3). Catalysed by adenylate kinase: NW74_03005.
* meso-2,6-Diaminoheptanedioate <=> UDP-N-acetylmuramoyl-L-alanyl-gamma-D-glutamyl-meso-2,6-diaminopimelate. ATP + UDP-N-acetylmuramoyl-L-alanyl-D-glutamate + meso-2,6-Diaminoheptanedioate <=> ADP + Orthophosphate + UDP-N-acetylmuramoyl-L-alanyl-gamma-D-glutamyl-meso-2,6-diaminopimelate (R02788, EC 6.3.2.13). Catalysed by UDP-N-acetylmuramoyl-L-alanyl-D-glutamate--2,6-diaminopimelate ligase: NW74_01800.
* UDP-N-acetylmuramoyl-L-alanyl-gamma-D-glutamyl-meso-2,6-diaminopimelate <=> UDP-N-acetylmuramoyl-L-alanyl-D-glutamyl-6-carboxy-L-lysyl-D-alanyl-D-alanine. ATP + UDP-N-acetylmuramoyl-L-alanyl-gamma-D-glutamyl-meso-2,6-diaminopimelate + D-Alanyl-D-alanine <=> ADP + Orthophosphate + UDP-N-acetylmuramoyl-L-alanyl-D-glutamyl-6-carboxy-L-lysyl-D-alanyl-D-alanine (R04617, EC 6.3.2.10). Catalysed by UDP-N-acetylmuramoyl-tripeptide--D-alanyl-D-alanine ligase: NW74_06375.
* UDP-N-acetylmuramoyl-L-alanyl-D-glutamyl-6-carboxy-L-lysyl-D-alanyl-D-alanine <=> Undecaprenyl-diphospho-N-acetylmuramoyl-L-alanyl-D-glutamyl-meso-2,6-diaminopimeloyl-D-alanyl-D-alanine. UDP-N-acetylmuramoyl-L-alanyl-D-glutamyl-6-carboxy-L-lysyl-D-alanyl-D-alanine + di-trans,poly-cis-Undecaprenyl phosphate <=> UMP + Undecaprenyl-diphospho-N-acetylmuramoyl-L-alanyl-D-glutamyl-meso-2,6-diaminopimeloyl-D-alanyl-D-alanine (R05630, EC 2.7.8.13). Catalysed by phospho-N-acetylmuramoyl-pentapeptide-transferase: NW74_02265.
* Undecaprenyl-diphospho-N-acetylmuramoyl-L-alanyl-D-glutamyl-meso-2,6-diaminopimeloyl-D-alanyl-D-alanine <=> Undecaprenyl-diphospho-N-acetylmuramoyl-(N-acetylglucosamine)-L-alanyl-D-glutamyl-meso-2,6-diaminopimeloyl-D-alanyl-D-alanine. Undecaprenyl-diphospho-N-acetylmuramoyl-L-alanyl-D-glutamyl-meso-2,6-diaminopimeloyl-D-alanyl-D-alanine + UDP-N-acetyl-alpha-D-glucosamine <=> Undecaprenyl-diphospho-N-acetylmuramoyl-(N-acetylglucosamine)-L-alanyl-D-glutamyl-meso-2,6-diaminopimeloyl-D-alanyl-D-alanine + UDP (R05032, EC 2.4.1.227). Catalysed by UDP-N-acetylglucosamine--N-acetylmuramyl-(pentapeptide) pyrophosphoryl-undecaprenol N-acetylglucosamine transferase: NW74_02280.
* D-Glucuronolactone <=> D-Glucarate. D-Glucuronolactone + NAD+ + 2 H2O <=> D-Glucarate + NADH + H+ (R02957, EC 1.2.1.3). Catalysed by aldehyde dehydrogenase (NAD+): NW74_01695.
* Indole-3-acetaldehyde <=> Indole-3-acetate. Indole-3-acetaldehyde + NAD+ + H2O <=> Indole-3-acetate + NADH + H+ (R02678, EC 1.2.1.3). Catalysed by aldehyde dehydrogenase (NAD+): NW74_01695.
* Nicotinate D-ribonucleotide <=> Nicotinate. Nicotinate D-ribonucleotide + Diphosphate + ADP + Orthophosphate <=> Nicotinate + 5-Phospho-alpha-D-ribose 1-diphosphate + ATP + H2O + H+ (R01724, EC 6.3.4.21). Catalysed by nicotinate phosphoribosyltransferase: NW74_06250.
* Nicotinate <=> Nicotinamide. Nicotinamide + H2O <=> Nicotinate + Ammonia (R01268, EC 3.5.1.19). Catalysed by nicotinamidase/pyrazinamidase: NW74_01500.
* Nicotinate D-ribonucleoside <=> Nicotinate. Nicotinate D-ribonucleoside + Orthophosphate <=> Nicotinate + alpha-D-Ribose 1-phosphate + H+ (R02295, EC 2.4.2.1). Catalysed by purine-nucleoside phosphorylase: NW74_05955.
* NAD+ <=> NADP+. ATP + NAD+ <=> ADP + NADP+ (R00104, EC 2.7.1.23). Catalysed by NAD+ kinase: NW74_02470.
* dGDP <=> dGTP. dGTP + Pyruvate <=> dGDP + Phosphoenolpyruvate (R01858, EC 2.7.1.40). Catalysed by pyruvate kinase: NW74_04255.
* dGDP <=> dGMP. ATP + dGMP <=> ADP + dGDP (R02090, EC 2.7.4.8). Catalysed by guanylate kinase: NW74_06125.
* dCDP <=> dCMP. ATP + dCMP <=> ADP + dCDP (R01665, EC 2.7.4.25). Catalysed by CMP/dCMP kinase: NW74_04460.
* L-Alanine <=> D-Alanine (R00401, EC 5.1.1.1). Catalysed by alanine racemase: NW74_04330.
* L-Citrulline <=> L-Arginine. L-Arginine + H2O <=> L-Citrulline + Ammonia (R00552, EC 3.5.3.6). Catalysed by arginine deiminase: NW74_01605.
* Thymidine <=> dTMP. ATP + Thymidine <=> ADP + dTMP (R01567, EC 2.7.1.21). Catalysed by thymidine kinase: NW74_02735.
* dTTP <=> dTMP. dTTP + H2O <=> dTMP + Diphosphate (R11323, EC 3.6.1.-). Catalysed by nucleoside triphosphate pyrophosphatase: NW74_03635.
* Biotin <=> Biotinyl-5'-AMP. ATP + Biotin <=> Diphosphate + Biotinyl-5'-AMP (R01074, EC 6.3.4.15). Catalysed by BirA family transcriptional regulator, biotin operon repressor / biotin---[acetyl-CoA-carboxylase] ligase: NW74_06710.
* Biotinyl-5'-AMP <=> Holo-[carboxylase]. Biotinyl-5'-AMP + Apo-[carboxylase] <=> AMP + Holo-[carboxylase] (R05145, EC 6.3.4.15). Catalysed by BirA family transcriptional regulator, biotin operon repressor / biotin---[acetyl-CoA-carboxylase] ligase: NW74_06710.
* Tetrahydrobiopterin <=> 7,8-Dihydrobiopterin. Tetrahydrobiopterin + NADP+ <=> 7,8-Dihydrobiopterin + NADPH + H+ (R11765, EC 1.5.1.3). Catalysed by dihydrofolate reductase: NW74_06220.
* Trimethylamine <=> Betaine. Acetyl phosphate + Trimethylamine + Thioredoxin disulfide + H2O <=> Betaine + Orthophosphate + Thioredoxin (R07228, EC 1.21.4.4). Catalysed by glycine/sarcosine/betaine reductase complex component A: NW74_03530, NW74_03535; glycine/sarcosine/betaine reductase complex component C subunit alpha: NW74_03555; glycine/sarcosine/betaine reductase complex component C subunit beta: NW74_03550; betaine reductase complex component B subunit alpha: NW74_06425; betaine reductase complex component B subunit beta: NW74_06420.
* Molybdoenzyme molybdenum cofactor <=> Guanylyl molybdenum cofactor. Molybdoenzyme molybdenum cofactor + GTP <=> Guanylyl molybdenum cofactor + Diphosphate (R11581, EC 2.7.7.77). Catalysed by molybdenum cofactor guanylyltransferase: NW74_01145.
* Propanoate <=> Propanoyl phosphate. ATP + Propanoate <=> ADP + Propanoyl phosphate (R01353, EC 2.7.2.1). Catalysed by acetate kinase: NW74_02090.
* D-Tagatose 6-phosphate <=> D-Tagatose 1,6-bisphosphate. D-Tagatose 6-phosphate + ATP <=> D-Tagatose 1,6-bisphosphate + ADP (R03236, EC 2.7.1.11). Catalysed by 6-phosphofructokinase 1: NW74_04260.
* D-Tagatose 6-phosphate <=> D-Tagatose 1,6-bisphosphate. CTP + D-Tagatose 6-phosphate <=> CDP + D-Tagatose 1,6-bisphosphate (R03237, EC 2.7.1.11). Catalysed by 6-phosphofructokinase 1: NW74_04260.
* D-Tagatose 6-phosphate <=> D-Tagatose 1,6-bisphosphate. UTP + D-Tagatose 6-phosphate <=> UDP + D-Tagatose 1,6-bisphosphate (R03238, EC 2.7.1.11). Catalysed by 6-phosphofructokinase 1: NW74_04260.
* D-Tagatose 6-phosphate <=> D-Tagatose 1,6-bisphosphate. ITP + D-Tagatose 6-phosphate <=> IDP + D-Tagatose 1,6-bisphosphate (R03239, EC 2.7.1.11). Catalysed by 6-phosphofructokinase 1: NW74_04260.
* 4-Aminobutyraldehyde <=> 4-Aminobutanoate. 4-Aminobutyraldehyde + NADP+ + H2O <=> 4-Aminobutanoate + NADPH + H+ (R01986, EC 1.2.1.3). Catalysed by aldehyde dehydrogenase (NAD+): NW74_01695.
* 4-Aminobutyraldehyde <=> 4-Aminobutanoate. 4-Aminobutyraldehyde + NAD+ + H2O <=> 4-Aminobutanoate + NADH + H+ (R02549, EC 1.2.1.3). Catalysed by aldehyde dehydrogenase (NAD+): NW74_01695.
* 3,4-Dihydroxymandelaldehyde <=> 3,4-Dihydroxyphenylethyleneglycol. 3,4-Dihydroxyphenylethyleneglycol + NAD+ <=> 3,4-Dihydroxymandelaldehyde + NADH + H+ (R04880, EC 1.1.1.1). Catalysed by alcohol dehydrogenase, propanol-preferring: adhP.
* 3'-Phosphoadenylyl sulfate <=> Adenylyl sulfate. 3'-Phosphoadenylyl sulfate + H2O <=> Adenylyl sulfate + Orthophosphate (R00508, EC 3.1.3.7). Catalysed by bifunctional oligoribonuclease and PAP phosphatase NrnA: NW74_03625.
* sn-Glycerol 3-phosphate <=> Glycerone phosphate. sn-Glycerol 3-phosphate + NAD+ <=> Glycerone phosphate + NADH + H+ (R00842, EC 1.1.1.94). Catalysed by glycerol-3-phosphate dehydrogenase (NAD(P)+): NW74_00335.
* sn-Glycerol 3-phosphate <=> Glycerone phosphate. sn-Glycerol 3-phosphate + NADP+ <=> Glycerone phosphate + NADPH + H+ (R00844, EC 1.1.1.94). Catalysed by glycerol-3-phosphate dehydrogenase (NAD(P)+): NW74_00335.
* sn-Glycerol 3-phosphate <=> Glycerol. ATP + Glycerol <=> ADP + sn-Glycerol 3-phosphate (R00847, EC 2.7.1.30). Catalysed by glycerol kinase: glpK (NW74_00510).
* sn-Glycerol 3-phosphate <=> Glycerone phosphate. sn-Glycerol 3-phosphate + FAD <=> Glycerone phosphate + FADH2 (R00848, EC 1.1.5.3). Catalysed by glycerol-3-phosphate dehydrogenase: NW74_03585.
* sn-Glycerol 3-phosphate <=> 1-Acyl-sn-glycerol 3-phosphate. Acyl phosphate + sn-Glycerol 3-phosphate <=> 1-Acyl-sn-glycerol 3-phosphate + Orthophosphate (R12241, EC 2.3.1.275). Catalysed by acyl phosphate:glycerol-3-phosphate acyltransferase: NW74_02075.
* 1,2-Diacyl-sn-glycerol <=> 3-D-Glucosyl-1,2-diacylglycerol. UDP-glucose + 1,2-Diacyl-sn-glycerol <=> UDP + 3-D-Glucosyl-1,2-diacylglycerol (R02689, EC 2.4.1.315). Catalysed by processive 1,2-diacylglycerol beta-glucosyltransferase: NW74_06445.
* 3-D-Glucosyl-1,2-diacylglycerol <=> Diglucosyldiacylglycerol. 3-D-Glucosyl-1,2-diacylglycerol + UDP-glucose <=> Diglucosyldiacylglycerol + UDP (R04377, EC 2.4.1.315). Catalysed by processive 1,2-diacylglycerol beta-glucosyltransferase: NW74_06445.
* CDP-diacylglycerol <=> Phosphatidylglycerophosphate. CDP-diacylglycerol + sn-Glycerol 3-phosphate <=> CMP + Phosphatidylglycerophosphate (R01801, EC 2.7.8.5). Catalysed by CDP-diacylglycerol---glycerol-3-phosphate 3-phosphatidyltransferase: NW74_03920.
* Cardiolipin <=> Phosphatidylglycerol. 2 Phosphatidylglycerol <=> Cardiolipin + Glycerol (R07390, EC 2.7.8.-). Catalysed by cardiolipin synthase A/B: NW74_06295.
* D-Glucose 6-phosphate <=> D-Fructose 6-phosphate (R00771, EC 5.3.1.9). Catalysed by glucose-6-phosphate isomerase: NW74_01760.
* Cys-Gly <=> Glycine + L-Cysteine. Cys-Gly + H2O <=> L-Cysteine + Glycine (R00899, EC 3.4.11.1, 3.4.13.-). Catalysed by leucyl aminopeptidase: NW74_05285; dipeptidase D: NW74_02015, NW74_05970.
* R-S-Cysteinylglycine <=> S-Substituted L-cysteine. R-S-Cysteinylglycine + H2O <=> S-Substituted L-cysteine + Glycine (R04951, EC 3.4.11.1, 3.4.13.-). Catalysed by leucyl aminopeptidase: NW74_05285; dipeptidase D: NW74_02015, NW74_05970.
* Glutathione disulfide <=> Glutathione. Hydrogen peroxide + 2 Glutathione <=> Glutathione disulfide + 2 H2O (R00274, EC 1.11.1.9). Catalysed by glutathione peroxidase: NW74_01595.
* Nitroalkane <=> Nitrite. Ethylnitronate + Oxygen + Reduced FMN <=> Acetaldehyde + Nitrite + FMN + H2O (R00025, EC 1.13.12.16). Catalysed by nitronate monooxygenase: NW74_06735.
* Peptide <=> L-Proline. Peptide + H2O <=> L-Proline + Peptide (R00135, EC 3.4.11.5). Catalysed by proline iminopeptidase: NW74_07430.
* L-Asparagine <=> L-Aspartate. ATP + L-Aspartate + Ammonia <=> AMP + Diphosphate + L-Asparagine (R00483, EC 6.3.1.1). Catalysed by aspartate--ammonia ligase: NW74_05590.
* L-Asparagine <=> L-Aspartate. L-Asparagine + H2O <=> L-Aspartate + Ammonia (R00485, EC 3.5.1.1). Catalysed by L-asparaginase: NW74_05190.
* L-Asparagine <=> L-Aspartate. ATP + L-Aspartate + L-Glutamine + H2O <=> AMP + Diphosphate + L-Asparagine + L-Glutamate (R00578, EC 6.3.5.4). Catalysed by asparagine synthase (glutamine-hydrolysing): NW74_01805.
* ITP <=> IMP. ITP + H2O <=> IMP + Diphosphate (R00720, EC 3.6.1.66). Catalysed by XTP/dITP diphosphohydrolase: NW74_06685.
* Ethanol <=> Acetaldehyde. Ethanol + NAD+ <=> Acetaldehyde + NADH + H+ (R00754, EC 1.1.1.1). Catalysed by alcohol dehydrogenase, propanol-preferring: adhP.
* ADP-ribose <=> D-Ribose 5-phosphate. ADP-ribose + H2O <=> AMP + D-Ribose 5-phosphate (R01054, EC 3.6.1.13, 3.6.1.-). Catalysed by ADP-ribose diphosphatase: NW74_05815.
* O-Acetyl-L-homoserine <=> L-Homocysteine. O-Acetyl-L-homoserine + Hydrogen sulfide <=> L-Homocysteine + Acetate (R01287, EC 2.5.1.49). Catalysed by O-acetylhomoserine (thiol)-lyase: NW74_01675.
* (R)-S-Lactoylglutathione <=> (R)-Lactate. (R)-S-Lactoylglutathione + H2O <=> Glutathione + (R)-Lactate (R01736, EC 3.1.2.6). Catalysed by hydroxyacylglutathione hydrolase: NW74_01690, NW74_03580.
* O-Acetyl-L-homoserine <=> L-Homocysteine. O-Acetyl-L-homoserine + Thiosulfate + Thioredoxin + H+ <=> L-Homocysteine + Sulfite + Thioredoxin disulfide + Acetate (R02026). Catalysed by O-acetylhomoserine (thiol)-lyase: NW74_01675.
* Imidazole-4-acetaldehyde <=> Imidazole-4-acetate. Imidazole-4-acetaldehyde + NAD+ + H2O <=> Imidazole-4-acetate + NADH + H+ (R04065, EC 1.2.1.3). Catalysed by aldehyde dehydrogenase (NAD+): NW74_01695.
* Nicotinamide-beta-riboside <=> Nicotinamide. Nicotinamide-beta-riboside + Orthophosphate <=> Nicotinamide + alpha-D-Ribose 1-phosphate (R02294, EC 2.4.2.1). Catalysed by purine-nucleoside phosphorylase: NW74_05955.
* Deoxycytidine <=> Deoxyuridine. Deoxycytidine + H2O <=> Deoxyuridine + Ammonia (R02485, EC 3.5.4.5). Catalysed by cytidine deaminase: NW74_03685.
* Deoxyuridine <=> dUMP. ATP + Deoxyuridine <=> ADP + dUMP (R02099, EC 2.7.1.21). Catalysed by thymidine kinase: NW74_02735.
* Deoxyuridine <=> Uracil. Deoxyuridine + Orthophosphate <=> Uracil + 2-Deoxy-D-ribose 1-phosphate (R02484, EC 2.4.2.3, 2.4.2.1). Catalysed by uridine phosphorylase: NW74_04610; purine-nucleoside phosphorylase: NW74_05955.
* beta-D-Fructose 6-phosphate <=> alpha-D-Glucose 6-phosphate. alpha-D-Glucose 6-phosphate <=> beta-D-Fructose 6-phosphate (R02740, EC 5.3.1.9). Catalysed by glucose-6-phosphate isomerase: NW74_01760.
* 2-Deoxy-D-ribose 5-phosphate <=> D-Glyceraldehyde 3-phosphate. 2-Deoxy-D-ribose 5-phosphate <=> D-Glyceraldehyde 3-phosphate + Acetaldehyde (R01066, EC 4.1.2.4). Catalysed by deoxyribose-phosphate aldolase: NW74_05950.
* 3-Oxoacyl-[acyl-carrier protein] <=> (3R)-3-Hydroxyacyl-[acyl-carrier protein]. (3R)-3-Hydroxyacyl-[acyl-carrier protein] + NADP+ <=> 3-Oxoacyl-[acyl-carrier protein] + NADPH + H+ (R02767, EC 1.1.1.100). Catalysed by 3-oxoacyl-[acyl-carrier protein] reductase: NW74_06725, NW74_07035.
* (3R)-3-Hydroxyacyl-[acyl-carrier protein] <=> trans-2,3-Dehydroacyl-[acyl-carrier protein]. (3R)-3-Hydroxyacyl-[acyl-carrier protein] <=> trans-2,3-Dehydroacyl-[acyl-carrier protein] + H2O (R10208, EC 4.2.1.59). Catalysed by 3-hydroxyacyl-[acyl-carrier-protein] dehydratase: NW74_06715.
* UDP-N-acetylmuramoyl-L-alanine <=> UDP-N-acetylmuramoyl-L-alanyl-D-glutamate. ATP + UDP-N-acetylmuramoyl-L-alanine + D-Glutamate <=> ADP + Orthophosphate + UDP-N-acetylmuramoyl-L-alanyl-D-glutamate (R02783, EC 6.3.2.9). Catalysed by UDP-N-acetylmuramoylalanine--D-glutamate ligase: murD (NW74_02270).
* UDP-N-acetylmuramoyl-L-alanyl-gamma-D-glutamyl-L-lysine <=> UDPMurNAc(oyl-L-Ala-D-gamma-Glu-L-Lys-D-Ala-D-Ala). ATP + UDP-N-acetylmuramoyl-L-alanyl-gamma-D-glutamyl-L-lysine + D-Alanyl-D-alanine <=> ADP + Orthophosphate + UDPMurNAc(oyl-L-Ala-D-gamma-Glu-L-Lys-D-Ala-D-Ala) (R04573, EC 6.3.2.10). Catalysed by UDP-N-acetylmuramoyl-tripeptide--D-alanyl-D-alanine ligase: NW74_06375.
* UDPMurNAc(oyl-L-Ala-D-gamma-Glu-L-Lys-D-Ala-D-Ala) <=> MurAc(oyl-L-Ala-D-gamma-Glu-L-Lys-D-Ala-D-Ala)-diphospho-undecaprenol. UDPMurNAc(oyl-L-Ala-D-gamma-Glu-L-Lys-D-Ala-D-Ala) + di-trans,poly-cis-Undecaprenyl phosphate <=> UMP + MurAc(oyl-L-Ala-D-gamma-Glu-L-Lys-D-Ala-D-Ala)-diphospho-undecaprenol (R05629, EC 2.7.8.13). Catalysed by phospho-N-acetylmuramoyl-pentapeptide-transferase: NW74_02265.
* MurAc(oyl-L-Ala-D-gamma-Glu-L-Lys-D-Ala-D-Ala)-diphospho-undecaprenol <=> Undecaprenyl-diphospho-N-acetylmuramoyl-(N-acetylglucosamine)-L-alanyl-gamma-D-glutamyl-L-lysyl-D-alanyl-D-alanine. MurAc(oyl-L-Ala-D-gamma-Glu-L-Lys-D-Ala-D-Ala)-diphospho-undecaprenol + UDP-N-acetyl-alpha-D-glucosamine <=> Undecaprenyl-diphospho-N-acetylmuramoyl-(N-acetylglucosamine)-L-alanyl-gamma-D-glutamyl-L-lysyl-D-alanyl-D-alanine + UDP (R05662, EC 2.4.1.227). Catalysed by UDP-N-acetylglucosamine--N-acetylmuramyl-(pentapeptide) pyrophosphoryl-undecaprenol N-acetylglucosamine transferase: NW74_02280.
* XTP <=> Xanthosine 5'-phosphate. XTP + H2O <=> Xanthosine 5'-phosphate + Diphosphate (R02720, EC 3.6.1.66). Catalysed by XTP/dITP diphosphohydrolase: NW74_06685.
* Pantetheine <=> Pantetheine 4'-phosphate. ATP + Pantetheine <=> ADP + Pantetheine 4'-phosphate (R02971, EC 2.7.1.33). Catalysed by type III pantothenate kinase: NW74_04640.
* UDP-N-acetylmuramoyl-L-alanine <=> UDP-N-acetylmuramate. ATP + UDP-N-acetylmuramate + L-Alanine <=> ADP + Orthophosphate + UDP-N-acetylmuramoyl-L-alanine (R03193, EC 6.3.2.8). Catalysed by UDP-N-acetylmuramate--alanine ligase: NW74_03120.
* 4-Trimethylammoniobutanal <=> 4-Trimethylammoniobutanoate. 4-Trimethylammoniobutanal + NAD+ + H2O <=> 4-Trimethylammoniobutanoate + NADH + H+ (R03283, EC 1.2.1.3). Catalysed by aldehyde dehydrogenase (NAD+): NW74_01695.
* Pseudouridine <=> Pseudouridine 5'-phosphate. ATP + Pseudouridine <=> ADP + Pseudouridine 5'-phosphate (R03315, EC 2.7.1.83). Catalysed by pseudouridine kinase: NW74_01515.
* 2',3'-Cyclic AMP <=> 3'-AMP. 2',3'-Cyclic AMP + H2O <=> 3'-AMP (R03537, EC 3.1.4.16). Catalysed by 2',3'-cyclic-nucleotide 2'-phosphodiesterase / 3'-nucleotidase: NW74_05110.
* 3'-AMP <=> Adenosine. 3'-AMP + H2O <=> Adenosine + Orthophosphate (R01562, EC 3.1.3.6). Catalysed by 2',3'-cyclic-nucleotide 2'-phosphodiesterase / 3'-nucleotidase: NW74_05110.
* 2',3'-Cyclic UMP <=> 3'-UMP. 2',3'-Cyclic UMP + H2O <=> 3'-UMP (R03538, EC 3.1.4.16). Catalysed by 2',3'-cyclic-nucleotide 2'-phosphodiesterase / 3'-nucleotidase: NW74_05110.
* 3'-UMP <=> Uridine. 3'-UMP + H2O <=> Uridine + Orthophosphate (R01877, EC 3.1.3.6). Catalysed by 2',3'-cyclic-nucleotide 2'-phosphodiesterase / 3'-nucleotidase: NW74_05110.
* Carbamate <=> Carbamoyl phosphate. ATP + Carbamate <=> ADP + Carbamoyl phosphate (R01395, EC 2.7.2.2). Catalysed by carbamate kinase: NW74_01350.
* D-Allose 6-phosphate <=> D-Allulose 6-phosphate (R09030, EC 5.3.1.6). Catalysed by ribose 5-phosphate isomerase B: NW74_00330.
* L-Selenocysteine <=> L-Alanine + Hydrogen selenide. L-Selenocysteine + Reduced acceptor <=> Hydrogen selenide + L-Alanine + Acceptor (R03599, EC 4.4.1.16). Catalysed by cysteine desulfurase / selenocysteine lyase: NW74_06470.
* Hydrogen selenide <=> Selenophosphoric acid. ATP + Hydrogen selenide + H2O <=> AMP + Selenophosphoric acid + Orthophosphate (R03595, EC 2.7.9.3). Catalysed by selenide, water dikinase: NW74_03820.
* Selenophosphoric acid <=> L-Selenocysteinyl-tRNA(Sec). L-Seryl-tRNA(Sec) + Selenophosphoric acid <=> L-Selenocysteinyl-tRNA(Sec) + Orthophosphate (R08219, EC 2.9.1.1). Catalysed by L-seryl-tRNA(Ser) seleniumtransferase: NW74_03815.
* Glutaminyl-tRNA <=> L-Glutamyl-tRNA(Gln). Glutaminyl-tRNA + L-Glutamate + Orthophosphate + ADP <=> L-Glutamyl-tRNA(Gln) + L-Glutamine + ATP + H2O (R03905, EC 6.3.5.7). Catalysed by aspartyl-tRNA(Asn)/glutamyl-tRNA(Gln) amidotransferase subunit A: NW74_06695; aspartyl-tRNA(Asn)/glutamyl-tRNA(Gln) amidotransferase subunit B: NW74_06690; aspartyl-tRNA(Asn)/glutamyl-tRNA(Gln) amidotransferase subunit C: NW74_06700.
* L-Glutamyl-tRNA(Gln) <=> L-Glutamate. ATP + L-Glutamate + tRNA(Gln) <=> AMP + Diphosphate + L-Glutamyl-tRNA(Gln) (R03651, EC 6.1.1.24). Catalysed by nondiscriminating glutamyl-tRNA synthetase: NW74_06870.
* 2',3'-Cyclic CMP <=> 3'-CMP. 2',3'-Cyclic CMP + H2O <=> 3'-CMP (R03929, EC 3.1.4.16). Catalysed by 2',3'-cyclic-nucleotide 2'-phosphodiesterase / 3'-nucleotidase: NW74_05110.
* 3'-CMP <=> Cytidine. 3'-CMP + H2O <=> Cytidine + Orthophosphate (R02370, EC 3.1.3.6). Catalysed by 2',3'-cyclic-nucleotide 2'-phosphodiesterase / 3'-nucleotidase: NW74_05110.
* 5-Hydroxyindoleacetaldehyde <=> 5-Hydroxyindoleacetate. 5-Hydroxyindoleacetaldehyde + NAD+ + H2O <=> 5-Hydroxyindoleacetate + H+ + NADH (R04903, EC 1.2.1.3). Catalysed by aldehyde dehydrogenase (NAD+): NW74_01695.
* L-Selenocystathionine <=> Selenohomocysteine. L-Selenocystathionine + H2O <=> Selenohomocysteine + Ammonia + Pyruvate (R04941, EC 4.4.1.13). Catalysed by cysteine-S-conjugate beta-lyase: NW74_04345.
* Selenohomocysteine <=> L-Selenomethionine. Selenohomocysteine + 5-Methyltetrahydropteroyltri-L-glutamate <=> L-Selenomethionine + Tetrahydropteroyltri-L-glutamate (R09365, EC 2.1.1.14). Catalysed by 5-methyltetrahydropteroyltriglutamate--homocysteine methyltransferase: NW74_05540.
* L-Selenomethionine <=> Selenomethionyl-tRNA(Met). ATP + L-Selenomethionine + tRNA(Met) <=> AMP + Diphosphate + Selenomethionyl-tRNA(Met) (R04773, EC 6.1.1.10). Catalysed by methionyl-tRNA synthetase: NW74_02650.
* 2',3'-Cyclic GMP <=> Guanosine 3'-phosphate. 2',3'-Cyclic GMP + H2O <=> Guanosine 3'-phosphate (R05135, EC 3.1.4.16). Catalysed by 2',3'-cyclic-nucleotide 2'-phosphodiesterase / 3'-nucleotidase: NW74_05110.
* Guanosine 3'-phosphate <=> Guanosine. Guanosine 3'-phosphate + H2O <=> Guanosine + Orthophosphate (R02148, EC 3.1.3.6). Catalysed by 2',3'-cyclic-nucleotide 2'-phosphodiesterase / 3'-nucleotidase: NW74_05110.
* trans-3-Chloroacrylic acid <=> trans-3-Chloroallyl aldehyde. trans-3-Chloroallyl aldehyde + H2O <=> trans-3-Chloroacrylic acid + 2 H+ (R05237, EC 1.2.1.3). Catalysed by aldehyde dehydrogenase (NAD+): NW74_01695.
* trans-3-Chloroallyl aldehyde <=> trans-3-Chloro-2-propene-1-ol. trans-3-Chloro-2-propene-1-ol + NAD+ <=> trans-3-Chloroallyl aldehyde + NADH + H+ (R05233, EC 1.1.1.1). Catalysed by alcohol dehydrogenase, propanol-preferring: adhP.
* cis-3-Chloroacrylic acid <=> cis-3-Chloroallyl aldehyde. cis-3-Chloroallyl aldehyde + H2O <=> cis-3-Chloroacrylic acid + 2 H+ (R05238, EC 1.2.1.3). Catalysed by aldehyde dehydrogenase (NAD+): NW74_01695.
* cis-3-Chloroallyl aldehyde <=> cis-3-Chloro-2-propene-1-ol. cis-3-Chloro-2-propene-1-ol + NAD+ <=> cis-3-Chloroallyl aldehyde + NADH + H+ (R05234, EC 1.1.1.1). Catalysed by alcohol dehydrogenase, propanol-preferring: adhP.
* Chloroacetic acid <=> Chloroacetaldehyde. Chloroacetaldehyde + NAD+ + H2O <=> Chloroacetic acid + NADH + H+ (R05286, EC 1.2.1.3). Catalysed by aldehyde dehydrogenase (NAD+): NW74_01695.
* (R)-Lipoate <=> Lipoyl-AMP. ATP + (R)-Lipoate <=> Diphosphate + Lipoyl-AMP (R07770, EC 6.3.1.20). Catalysed by lipoate---protein ligase: NW74_05160, NW74_07190.
* (R)-Lipoate <=> Enzyme N6-(lipoyl)lysine. ATP + (R)-Lipoate + [Lipoyl-carrier protein]-L-lysine <=> Protein N6-(lipoyl)lysine + AMP + Diphosphate (R11143, EC 6.3.1.20). Catalysed by lipoate---protein ligase: NW74_05160, NW74_07190.
* Acyl-[acyl-carrier protein] <=> Acyl phosphate. Acyl-[acyl-carrier protein] + Orthophosphate <=> Acyl phosphate + Acyl-carrier protein (R12240, EC 2.3.1.274). Catalysed by phosphate acyltransferase: NW74_03900.
* (R)-Lipoate <=> Lipoylprotein. ATP + (R)-Lipoate + Glycine cleavage system H <=> Lipoylprotein + AMP + Diphosphate (R12433, EC 6.3.1.20). Catalysed by lipoate---protein ligase: NW74_05160, NW74_07190.
* Dihydrolipoate <=> Dihydrolipoyl-AMP. ATP + Dihydrolipoate <=> Dihydrolipoyl-AMP + Diphosphate (R12434). Catalysed by lipoate---protein ligase: NW74_05160, NW74_07190.
* Acyl-[acyl-carrier protein] + Malonyl-[acyl-carrier protein] <=> 3-Oxoacyl-[acyl-carrier protein] + CO2 + Acyl-carrier protein (R02768, EC 2.3.1.179). Catalysed by 3-oxoacyl-[acyl-carrier-protein] synthase II: NW74_06720.

## Other genes on the map
* NW74_06665: ATP synthase subunit G [K02107]
* NW74_02455: ATP synthase subunit A [K02117; EC 7.1.2.2, 7.2.2.1]
* NW74_06635: ATP synthase subunit A [K02117; EC 7.1.2.2, 7.2.2.1]
* NW74_02460: ATP synthase subunit B [K02118]
* NW74_06630: ATP synthase subunit B [K02118]
* NW74_02430: ATP synthase [K02119]
* NW74_06645: ATP synthase [K02119]
* NW74_02465: ATPase [K02120]
* NW74_06625: ATP synthase subunit D [K02120]
* NW74_02450: hypothetical protein [K02121]
* NW74_06650: ATP synthase [K02121]
* NW74_02445: ATPase [K02122]
* NW74_06640: ATP synthase subunit F [K02122]
* NW74_02435: ATPase [K02123]
* NW74_06660: ATP synthase subunit I [K02123]
* NW74_02440: ATPase [K02124]
* NW74_06655: ATP synthase subunit K [K02124]
* NW74_01100: penicillin-binding protein [K05364]
* NW74_02050: transglycosylase [K05366; EC 2.4.99.28, 3.4.16.4]
* NW74_04090: penicillin-binding protein [K05515; EC 3.4.16.4]
* NW74_01025: D-Ala-D-Ala carboxypeptidase [K07258; EC 3.4.16.4]
* NW74_02100: D-Ala-D-Ala carboxypeptidase [K07260; EC 3.4.17.14]
* NW74_02260: penicillin-binding protein [K08384]

This pathway is Metabolic pathways - Parvimonas micra.
KEGG pathway pmic01100

## Modules complete in this genome
* C10-C20 isoprenoid biosynthesis, bacteria (M00364)
* C1-unit interconversion, prokaryotes (M00140)
* Glycolysis, core module involving three-carbon compounds (M00002)
* PRPP biosynthesis, ribose-5P => PRPP (M00005)
* Pentose phosphate pathway, non-oxidative phase, fructose-6P => ribose-5P (M00007)
* Glycine cleavage system (M00621)
* V/A-type ATPase, prokaryotes (M00159)
* Phosphate acetyltransferase-acetate kinase pathway, acetyl-CoA => acetate (M00579)
* Fatty acid biosynthesis, initiation (M00082)
* Fatty acid biosynthesis, elongation (M00083)
* Pyruvate oxidation, pyruvate => acetyl-CoA (M00307)
* UDP-GlcNAc biosynthesis, prokaryotes, Fru-6P => UDP-GlcNAc (M00909)
* UDP-MurNAc biosynthesis, Fru-6P => UDP-MurNAc (M00995)

## Related pathways
* Glycolysis / Gluconeogenesis; Citrate cycle (TCA cycle); Pentose phosphate pathway; Pentose and glucuronate interconversions; Fructose and mannose metabolism; Galactose metabolism; Fatty acid biosynthesis; Fatty acid degradation; Oxidative phosphorylation; Arginine biosynthesis; Purine metabolism; Pyrimidine metabolism; Alanine, aspartate and glutamate metabolism; Glycine, serine and threonine metabolism; Cysteine and methionine metabolism; Valine, leucine and isoleucine degradation; Lysine biosynthesis; Lysine degradation; Arginine and proline metabolism; Histidine metabolism; Tryptophan metabolism; Taurine and hypotaurine metabolism; Selenocompound metabolism; Cyanoamino acid metabolism; D-Amino acid metabolism; Glutathione metabolism; Starch and sucrose metabolism; Amino sugar and nucleotide sugar metabolism; Streptomycin biosynthesis; Lipopolysaccharide biosynthesis; O-Antigen nucleotide sugar biosynthesis; Peptidoglycan biosynthesis; Teichoic acid biosynthesis; Glycerolipid metabolism; Inositol phosphate metabolism; Glycerophospholipid metabolism; Pyruvate metabolism; Chloroalkane and chloroalkene degradation; Naphthalene degradation; Glyoxylate and dicarboxylate metabolism; Propanoate metabolism; One carbon pool by folate; Methane metabolism; Carbon fixation by Calvin cycle; Other carbon fixation pathways; Thiamine metabolism; Riboflavin metabolism; Nicotinate and nicotinamide metabolism; Pantothenate and CoA biosynthesis; Biotin metabolism; Lipoic acid metabolism; Folate biosynthesis; Terpenoid backbone biosynthesis; Nitrogen metabolism
